A KEGG organism pathway
Organism: Achromobacter veterisilvae (Prokaryotes > Bacteria > Betaproteobacteria > Achromobacter)
Derived from the reference map by orthology, which does not show that the pathway is active here.
Only part of this genome's gene assignments is listed here. (part 4 of 5)

Further reactions:
Demethylmenaquinol <=> Menaquinol. Demethylmenaquinol + S-Adenosyl-L-methionine <=> Menaquinol + S-Adenosyl-L-homocysteine (R09736, EC 2.1.1.163). Catalysed by demethylmenaquinone methyltransferase / 2-methoxy-6-polyprenyl-1,4-benzoquinol methylase: ubiE.
L-Cystathionine <=> L-Homocysteine. L-Cystathionine + H2O <=> L-Homocysteine + Ammonia + Pyruvate (R01286, EC 4.4.1.13). Catalysed by cysteine-S-conjugate beta-lyase: metC (WHX56_04575), metC (WHX56_05395), metC (WHX56_18925).
L-Homocysteine <=> L-Methionine. 5-Methyltetrahydrofolate + L-Homocysteine <=> Tetrahydrofolate + L-Methionine (R00946, EC 2.1.1.13). Catalysed by 5-methyltetrahydrofolate--homocysteine methyltransferase: metH (WHX56_07410).
L-Homocysteine <=> L-Methionine. 5-Methyltetrahydropteroyltri-L-glutamate + L-Homocysteine <=> Tetrahydropteroyltri-L-glutamate + L-Methionine (R04405, EC 2.1.1.14). Catalysed by 5-methyltetrahydropteroyltriglutamate--homocysteine methyltransferase: metE (WHX56_13570).
Phenylacetyl-CoA <=> 2-(1,2-Epoxy-1,2-dihydrophenyl)acetyl-CoA. Phenylacetyl-CoA + Oxygen + NADPH + H+ <=> 2-(1,2-Epoxy-1,2-dihydrophenyl)acetyl-CoA + H2O + NADP+ (R09838, EC 1.14.13.149). Catalysed by ring-1,2-phenylacetyl-CoA epoxidase subunit PaaA: paaA (WHX56_13045); ring-1,2-phenylacetyl-CoA epoxidase subunit PaaB: paaB (WHX56_13050); ring-1,2-phenylacetyl-CoA epoxidase subunit PaaC: paaC (WHX56_13055); ring-1,2-phenylacetyl-CoA epoxidase subunit PaaD: paaD (WHX56_13060); ring-1,2-phenylacetyl-CoA epoxidase subunit PaaE: paaE (WHX56_13065).
Coproporphyrin III <=> Fe-coproporphyrin III. Fe-coproporphyrin III + 2 H+ <=> Coproporphyrin III + Fe2+ (R11329, EC 4.99.1.9). Catalysed by protoporphyrin/coproporphyrin ferrochelatase: hemH.
N-Acetyl-L-citrulline <=> L-Citrulline. N-Acetyl-L-citrulline + H2O <=> Acetate + L-Citrulline (R09107, EC 3.5.1.16). Catalysed by acetylornithine deacetylase: argE.
Indoleglycerol phosphate <=> Indole. Indoleglycerol phosphate <=> Indole + D-Glyceraldehyde 3-phosphate (R02340, EC 4.2.1.20). Catalysed by tryptophan synthase alpha chain: trpA.
Pantetheine 4'-phosphate <=> Dephospho-CoA. ATP + Pantetheine 4'-phosphate <=> Diphosphate + Dephospho-CoA (R03035, EC 2.7.7.3). Catalysed by pantetheine-phosphate adenylyltransferase: coaD (WHX56_30185).
D-Glucose 1-phosphate <=> UDP-glucose. UTP + D-Glucose 1-phosphate <=> Diphosphate + UDP-glucose (R00289, EC 2.7.7.9). Catalysed by UTP--glucose-1-phosphate uridylyltransferase: galU (WHX56_10055), galU (WHX56_26125).
L-Gulonate <=> L-Gulono-1,4-lactone. L-Gulono-1,4-lactone + H2O <=> L-Gulonate (R02933, EC 3.1.1.17). Catalysed by gluconolactonase: WHX56_24500.
5,10-Methylenetetrahydrofolate <=> 5-Methyltetrahydrofolate. 5-Methyltetrahydrofolate + NAD+ <=> 5,10-Methylenetetrahydrofolate + NADH + H+ (R07168, EC 1.5.1.54). Catalysed by methylenetetrahydrofolate reductase (NADH): metF (WHX56_03470).
D-Galactonate <=> 2-Dehydro-3-deoxy-D-galactonate. D-Galactonate <=> 2-Dehydro-3-deoxy-D-galactonate + H2O (R03033, EC 4.2.1.6). Catalysed by galactonate dehydratase: dgoD (WHX56_00880).
Phosphoenolpyruvate <=> 3-Phosphonopyruvate (R00661, EC 5.4.2.9). Catalysed by phosphoenolpyruvate phosphomutase: WHX56_26760.
Thiamin monophosphate <=> Thiamine. Thiamin monophosphate + H2O <=> Thiamine + Orthophosphate (R02135, EC 3.1.3.100). Catalysed by ribosome biogenesis GTPase / thiamine phosphate phosphatase: rsgA (WHX56_13000).
2-trans,6-trans-Farnesal <=> Farnesoic acid. 2-trans,6-trans-Farnesal + NAD+ + H2O <=> Farnesoic acid + NADH + H+ (R08146, EC 1.2.1.3). Catalysed by aldehyde dehydrogenase (NAD+): WHX56_01695.
L-Glutamine <=> Carbamoyl phosphate. 2 ATP + L-Glutamine + HCO3- + H2O <=> 2 ADP + Orthophosphate + L-Glutamate + Carbamoyl phosphate (R00575, EC 6.3.5.5). Catalysed by carbamoyl-phosphate synthase large subunit: WHX56_03870, carB (WHX56_27585); carbamoyl-phosphate synthase small subunit: carA (WHX56_27590).
N-Carbamoyl-L-aspartate <=> (S)-Dihydroorotate. (S)-Dihydroorotate + H2O <=> N-Carbamoyl-L-aspartate (R01993, EC 3.5.2.3). Catalysed by dihydroorotase: pyrC (WHX56_08980).
Orotate + 5-Phospho-alpha-D-ribose 1-diphosphate <=> Orotidine 5'-phosphate. Orotidine 5'-phosphate + Diphosphate <=> Orotate + 5-Phospho-alpha-D-ribose 1-diphosphate (R01870, EC 2.4.2.10). Catalysed by orotate phosphoribosyltransferase: pyrE (WHX56_03135).
Orotidine 5'-phosphate <=> UMP. Orotidine 5'-phosphate <=> UMP + CO2 (R00965, EC 4.1.1.23). Catalysed by orotidine-5'-phosphate decarboxylase: pyrF (WHX56_30090).
L-Threonine <=> 2-Oxobutanoate. L-Threonine <=> 2-Oxobutanoate + Ammonia (R00996, EC 4.3.1.19). Catalysed by threonine dehydratase: WHX56_10670.
7,8-Dihydroneopterin 3'-triphosphate <=> 6-Pyruvoyltetrahydropterin. 7,8-Dihydroneopterin 3'-triphosphate <=> 6-Pyruvoyltetrahydropterin + Triphosphate (R04286, EC 4.2.3.12). Catalysed by 6-pyruvoyltetrahydropterin/6-carboxytetrahydropterin synthase: queD.
L-Serine <=> O-Acetyl-L-serine. L-Serine + Acetyl-CoA <=> O-Acetyl-L-serine + CoA (R00586, EC 2.3.1.30). Catalysed by serine O-acetyltransferase: epsC (WHX56_25250).
dTMP <=> dTDP. ATP + dTMP <=> ADP + dTDP (R02094, EC 2.7.4.9). Catalysed by dTMP kinase: tmk (WHX56_18245).
dTDP <=> dTTP. ATP + dTDP <=> ADP + dTTP (R02093, EC 2.7.4.6). Catalysed by nucleoside-diphosphate kinase: ndk.
D-Mannonate <=> 2-Dehydro-3-deoxy-D-gluconate. D-Mannonate <=> 2-Dehydro-3-deoxy-D-gluconate + H2O (R05606, EC 4.2.1.8). Catalysed by mannonate dehydratase: manD (WHX56_07455).
Propanoyl-CoA <=> Propenoyl-CoA. Electron-transferring flavoprotein + Propanoyl-CoA <=> Reduced electron-transferring flavoprotein + Propenoyl-CoA (R04432, EC 1.3.8.1). Catalysed by butyryl-CoA dehydrogenase: WHX56_20935.
Dephospho-CoA <=> CoA. ATP + Dephospho-CoA <=> ADP + CoA (R00130, EC 2.7.1.24). Catalysed by dephospho-CoA kinase: coaE (WHX56_07525).
3,4-Dihydroxyphenylacetate <=> 2-Hydroxy-5-carboxymethylmuconate semialdehyde. 3,4-Dihydroxyphenylacetate + Oxygen <=> 2-Hydroxy-5-carboxymethylmuconate semialdehyde (R03303, EC 1.13.11.15). Catalysed by 3,4-dihydroxyphenylacetate 2,3-dioxygenase: hpaD (WHX56_23785).
2-Hydroxy-5-carboxymethylmuconate semialdehyde <=> 5-Carboxymethyl-2-hydroxymuconate. 2-Hydroxy-5-carboxymethylmuconate semialdehyde + NAD+ + H2O <=> 5-Carboxymethyl-2-hydroxymuconate + NADH + H+ (R04418, EC 1.2.1.60). Catalysed by 5-carboxymethyl-2-hydroxymuconic-semialdehyde dehydrogenase: hpaE (WHX56_21215).
2,3-Dihydroxy-p-cumate <=> 2-Hydroxy-3-carboxy-6-oxo-7-methylocta-2,4-dienoate. 2,3-Dihydroxy-p-cumate + Oxygen <=> 2-Hydroxy-3-carboxy-6-oxo-7-methylocta-2,4-dienoate (R05248, EC 1.13.11.-). Catalysed by 2,3-dihydroxy-p-cumate/2,3-dihydroxybenzoate 3,4-dioxygenase: WHX56_16910.
2-Hydroxy-3-carboxy-6-oxo-7-methylocta-2,4-dienoate <=> 2-Hydroxy-6-oxo-7-methylocta-2,4-dienoate. 2-Hydroxy-3-carboxy-6-oxo-7-methylocta-2,4-dienoate <=> 2-Hydroxy-6-oxo-7-methylocta-2,4-dienoate + CO2 (R05377, EC 4.1.1.-). Catalysed by HCOMODA/2-hydroxy-3-carboxy-muconic semialdehyde decarboxylase: WHX56_16915.
GTP <=> (8S)-3',8-Cyclo-7,8-dihydroguanosine 5'-triphosphate. GTP + S-Adenosyl-L-methionine + Reduced acceptor <=> (8S)-3',8-Cyclo-7,8-dihydroguanosine 5'-triphosphate + 5'-Deoxyadenosine + L-Methionine + Acceptor (R09394, EC 4.1.99.22). Catalysed by GTP 3',8-cyclase: moaA (WHX56_18725), moaA (WHX56_28425).
(8S)-3',8-Cyclo-7,8-dihydroguanosine 5'-triphosphate <=> Precursor Z. (8S)-3',8-Cyclo-7,8-dihydroguanosine 5'-triphosphate + H2O <=> Precursor Z + Diphosphate (R11372, EC 4.6.1.17). Catalysed by cyclic pyranopterin monophosphate synthase: moaC (WHX56_28395).
Molybdopterin <=> Adenylated molybdopterin. ATP + Molybdopterin <=> Diphosphate + Adenylated molybdopterin (R09726, EC 2.7.7.75). Catalysed by molybdopterin adenylyltransferase: moaB (WHX56_28410); molybdopterin adenylyltransferase: mog (WHX56_28010).
L-Serine <=> Pyruvate. L-Serine <=> Pyruvate + Ammonia (R00220, EC 4.3.1.19). Catalysed by threonine dehydratase: WHX56_10670.
3-Aminopropanal <=> beta-Alanine. 3-Aminopropanal + NAD+ + H2O <=> beta-Alanine + NADH + H+ (R00904, EC 1.2.1.3). Catalysed by aldehyde dehydrogenase (NAD+): WHX56_01695.
8-Amino-7-(carboxyamino)nonanoate <=> Dethiobiotin. 8-Amino-7-(carboxyamino)nonanoate + ATP <=> Dethiobiotin + ADP + Orthophosphate (R12934, EC 6.3.3.3). Catalysed by dethiobiotin synthetase: bioD.
L-Histidine <=> Hercynine. L-Histidine + 3 S-Adenosyl-L-methionine + H+ <=> Hercynine + 3 S-Adenosyl-L-homocysteine (R01169, EC 2.1.1.44). Catalysed by L-histidine Nalpha-methyltransferase: egtD (WHX56_14290).
UDP-2,3-diacetamido-2,3-dideoxy-alpha-D-glucuronate <=> UDP-2,3-diacetamido-2,3-dideoxy-alpha-D-mannuronate (R09600, EC 5.1.3.23). Catalysed by UDP-GlcNAc3NAcA epimerase: wecB (WHX56_03780).
GDP-mannose <=> GDP-4-dehydro-6-deoxy-D-mannose. GDP-mannose <=> GDP-4-dehydro-6-deoxy-D-mannose + H2O (R00888, EC 4.2.1.47). Catalysed by GDPmannose 4,6-dehydratase: gmd (WHX56_25300).
N4-Acetylaminobutanal <=> 4-Acetamidobutanoate. N4-Acetylaminobutanal + NAD+ + H2O <=> 4-Acetamidobutanoate + NADH + H+ (R05050, EC 1.2.1.3). Catalysed by aldehyde dehydrogenase (NAD+): WHX56_01695.
Sulfate <=> Adenylyl sulfate. ATP + Sulfate <=> Diphosphate + Adenylyl sulfate (R00529, EC 2.7.7.4). Catalysed by sulfate adenylyltransferase subunit 2: cysD (WHX56_12965).
(R)-2-Methylmalate <=> 2-Methylmaleate. (R)-2-Methylmalate <=> 2-Methylmaleate + H2O (R03896, EC 4.2.1.35). Catalysed by 3-isopropylmalate/(R)-2-methylmalate dehydratase small subunit: WHX56_17560.
2-Methylmaleate <=> D-erythro-3-Methylmalate. 2-Methylmaleate + H2O <=> D-erythro-3-Methylmalate (R03898, EC 4.2.1.35). Catalysed by 3-isopropylmalate/(R)-2-methylmalate dehydratase small subunit: WHX56_17560.
(S)-5-Oxo-2,5-dihydrofuran-2-acetate <=> 2-Oxo-2,3-dihydrofuran-5-acetate (R06990, EC 5.3.3.4). Catalysed by muconolactone D-isomerase: catC (WHX56_01875).
2,5-Dioxopentanoate <=> 2-Oxoglutarate. 2,5-Dioxopentanoate + NADP+ + H2O <=> 2-Oxoglutarate + NADPH + H+ (R00264, EC 1.2.1.3). Catalysed by aldehyde dehydrogenase (NAD+): WHX56_01695.
D-glycero-alpha-D-manno-Heptose 1,7-bisphosphate <=> D-glycero-alpha-D-manno-Heptose 1-phosphate. D-glycero-alpha-D-manno-Heptose 1,7-bisphosphate + H2O <=> D-glycero-alpha-D-manno-Heptose 1-phosphate + Orthophosphate (R09771, EC 3.1.3.83). Catalysed by D-glycero-D-manno-heptose 1,7-bisphosphate phosphatase: gmhB.
3-(Methylthio)propanoyl-CoA <=> 3-(Methylthio)acryloyl-CoA. 3-(Methylthio)propanoyl-CoA + Acceptor <=> 3-(Methylthio)acryloyl-CoA + Reduced acceptor (R11130, EC 1.3.99.41). Catalysed by 3-(methylsulfanyl)propanoyl-CoA dehydrogenase: WHX56_12930.
4-Aminobutanoate <=> Succinate semialdehyde. 4-Aminobutanoate + 2-Oxoglutarate <=> Succinate semialdehyde + L-Glutamate (R01648, EC 2.6.1.19). Catalysed by 4-aminobutyrate aminotransferase / (S)-3-amino-2-methylpropionate transaminase / 5-aminovalerate transaminase: WHX56_29840.
L-Arogenate <=> L-Phenylalanine. L-Arogenate <=> L-Phenylalanine + H2O + CO2 (R00691, EC 4.2.1.51). Catalysed by chorismate mutase / prephenate dehydratase: pheA.
Starch <=> D-Glucose 1-phosphate. Starch + Orthophosphate <=> Amylose + D-Glucose 1-phosphate (R02111, EC 2.4.1.1). Catalysed by 4-alpha-glucanotransferase: malQ (WHX56_19840).
Ubiquinone + NADH + H+ => Ubiquinol + NAD+. Ubiquinone + NADH + H+ + 4 H+ <=> Ubiquinol + NAD+ + 4 H+ (R11945, EC 7.1.1.2). Catalysed by NADH-quinone oxidoreductase subunit E: nuoE (WHX56_11595); NADH-quinone oxidoreductase subunit F: nuoF (WHX56_11600); NADH-quinone oxidoreductase subunit G: nuoG (WHX56_11605); NADH-quinone oxidoreductase subunit H: nuoH (WHX56_11610); NADH-quinone oxidoreductase subunit I: nuoI (WHX56_11615); NADH-quinone oxidoreductase subunit K: nuoK (WHX56_11625); NADH-quinone oxidoreductase subunit L: nuoL (WHX56_11630); NADH-quinone oxidoreductase subunit N: nuoN (WHX56_11640).
2-Oxoadipate <=> Glutaryl-CoA. 2-Oxoadipate + CoA + NAD+ <=> Glutaryl-CoA + CO2 + NADH + H+ (R01933, EC 1.2.1.-). Catalysed by dihydrolipoyl dehydrogenase: lpdA; 2-oxoglutarate dehydrogenase E2 component (dihydrolipoamide succinyltransferase): odhB.
Malonyl-[acyl-carrier protein] + Hexadecanoyl-[acp] <=> 3-Oxostearoyl-[acp]. Hexadecanoyl-[acp] + Malonyl-[acyl-carrier protein] <=> 3-Oxostearoyl-[acp] + Acyl-carrier protein + CO2 (R07762, EC 2.3.1.41). Catalysed by 3-oxoacyl-[acyl-carrier-protein] synthase I: WHX56_16000.
3-Oxostearoyl-[acp] <=> (3R)-3-Hydroxyoctadecanoyl-[acyl-carrier protein]. 3-Oxostearoyl-[acp] + NADPH + H+ <=> (3R)-3-Hydroxyoctadecanoyl-[acyl-carrier protein] + NADP+ (R07763, EC 1.1.1.100). Catalysed by 3-oxoacyl-[acyl-carrier protein] reductase: WHX56_15265, WHX56_27055.
(3R)-3-Hydroxyoctadecanoyl-[acyl-carrier protein] <=> (2E)-Octadecenoyl-[acp]. (3R)-3-Hydroxyoctadecanoyl-[acyl-carrier protein] <=> (2E)-Octadecenoyl-[acp] + H2O (R07764, EC 2.3.1.-, 4.2.1.-). Catalysed by 3-hydroxyacyl-[acyl-carrier-protein] dehydratase: fabZ.
(2E)-Octadecenoyl-[acp] <=> Octadecanoyl-[acyl-carrier protein]. (2E)-Octadecenoyl-[acp] + NADH + H+ <=> Octadecanoyl-[acyl-carrier protein] + NAD+ (R07765, EC 1.3.1.9). Catalysed by enoyl-[acyl-carrier protein] reductase I: fabI.
Octanoic acid <=> [Lipoyl-carrier protein E2]-N6-octanoyl-L-lysine. ATP + Octanoic acid + Lipoyl-carrier protein E2 <=> [Lipoyl-carrier protein E2]-N6-octanoyl-L-lysine + AMP + Diphosphate (R12429, EC 6.3.1.20). Catalysed by lipoate---protein ligase: WHX56_18305.
Retinol <=> Retinal. Retinol + NAD+ <=> Retinal + NADH + H+ (R02124, EC 1.1.1.1). Catalysed by S-(hydroxymethyl)glutathione dehydrogenase / alcohol dehydrogenase: WHX56_06290; alcohol dehydrogenase, propanol-preferring: adhP (WHX56_27700).
CoA <=> Acyl-carrier protein. CoA + Apo-[acyl-carrier protein] <=> Adenosine 3',5'-bisphosphate + Acyl-carrier protein (R01625, EC 2.7.8.7, 2.7.8.-). Catalysed by holo-[acyl-carrier protein] synthase: acpS (WHX56_24650); 4'-phosphopantetheinyl transferase: WHX56_16070.
Poly-beta-hydroxybutyrate <=> (R)-3-((R)-3-Hydroxybutanoyloxy)butanoate. Poly-beta-hydroxybutyrate + H2O <=> Poly[(R)-3-hydroxybutanoate]x + (R)-3-((R)-3-Hydroxybutanoyloxy)butanoate (R05118, EC 3.1.1.75). Catalysed by poly(3-hydroxybutyrate) depolymerase: phaZ (WHX56_11890).
Crotonoyl-CoA <=> Butanoyl-CoA. Butanoyl-CoA + NAD+ <=> Crotonoyl-CoA + NADH + H+ (R01171, EC 1.3.1.44). Catalysed by enoyl-[acyl-carrier protein] reductase / trans-2-enoyl-CoA reductase (NAD+): fabV.
3-Oxopropanoate <=> beta-Alanine. beta-Alanine + 2-Oxoglutarate <=> 3-Oxopropanoate + L-Glutamate (R00908, EC 2.6.1.19). Catalysed by 4-aminobutyrate aminotransferase / (S)-3-amino-2-methylpropionate transaminase / 5-aminovalerate transaminase: WHX56_29840.
Propanoyl-CoA <=> Enzyme N6-(S-propyldihydrolipoyl)lysine. Propanoyl-CoA + Enzyme N6-(dihydrolipoyl)lysine <=> CoA + Enzyme N6-(S-propyldihydrolipoyl)lysine (R10998, EC 2.3.1.168). Catalysed by 2-oxoisovalerate dehydrogenase E2 component (dihydrolipoyl transacylase): WHX56_17340.
2-Chloro-3-oxoadipate <=> 2,5-Dichloro-4-oxohex-2-enedioate. 2,5-Dichloro-4-oxohex-2-enedioate + 2 NADH + 2 H+ <=> 2-Chloro-3-oxoadipate + Hydrochloric acid + 2 NAD+ (R06848, EC 1.3.1.32). Catalysed by maleylacetate reductase: WHX56_23455.
2,5-Dichloro-4-oxohex-2-enedioate <=> 2,5-Dichloro-carboxymethylenebut-2-en-4-olide. 2,5-Dichloro-carboxymethylenebut-2-en-4-olide + H2O <=> 2,5-Dichloro-4-oxohex-2-enedioate (R06835, EC 3.1.1.45). Catalysed by carboxymethylenebutenolidase: WHX56_07755.
L-Glutamate <=> L-Glutamine. L-Glutamine + H2O <=> L-Glutamate + Ammonia (R00256, EC 6.3.5.5). Catalysed by carbamoyl-phosphate synthase large subunit: WHX56_03870, carB; carbamoyl-phosphate synthase small subunit: carA.
L-Glutamate <=> D-Glutamate (R00260, EC 5.1.1.3). Catalysed by glutamate racemase: murI (WHX56_28490).
L-Glutamate <=> (S)-1-Pyrroline-5-carboxylate. (S)-1-Pyrroline-5-carboxylate + NAD+ + 2 H2O <=> L-Glutamate + NADH + H+ (R00707, EC 1.2.1.88). Catalysed by RHH-type transcriptional regulator, proline utilization regulon repressor / proline dehydrogenase / delta 1-pyrroline-5-carboxylate dehydrogenase: putA.
2-Hydroxy-3-oxopropanoate <=> 2-Dehydro-3-deoxy-D-glucarate. 2-Hydroxy-3-oxopropanoate + Pyruvate <=> 2-Dehydro-3-deoxy-D-glucarate (R03277, EC 4.1.2.20). Catalysed by 2-dehydro-3-deoxyglucarate aldolase: garL (WHX56_23710).
L-erythro-4-Hydroxyglutamate <=> L-1-Pyrroline-3-hydroxy-5-carboxylate. L-1-Pyrroline-3-hydroxy-5-carboxylate + NAD+ + 2 H2O <=> L-erythro-4-Hydroxyglutamate + NADH + H+ (R04444, EC 1.2.1.88). Catalysed by RHH-type transcriptional regulator, proline utilization regulon repressor / proline dehydrogenase / delta 1-pyrroline-5-carboxylate dehydrogenase: putA.
L-erythro-4-Hydroxyglutamate <=> L-1-Pyrroline-3-hydroxy-5-carboxylate. L-1-Pyrroline-3-hydroxy-5-carboxylate + NADP+ + 2 H2O <=> L-erythro-4-Hydroxyglutamate + NADPH + H+ (R04445, EC 1.2.1.88). Catalysed by RHH-type transcriptional regulator, proline utilization regulon repressor / proline dehydrogenase / delta 1-pyrroline-5-carboxylate dehydrogenase: putA.
L-erythro-4-Hydroxyglutamate <=> L-4-Hydroxyglutamate semialdehyde. L-erythro-4-Hydroxyglutamate + NADH + H+ <=> L-4-Hydroxyglutamate semialdehyde + NAD+ + H2O (R05051, EC 1.2.1.88). Catalysed by RHH-type transcriptional regulator, proline utilization regulon repressor / proline dehydrogenase / delta 1-pyrroline-5-carboxylate dehydrogenase: putA.
Glyoxylate <=> Glycolate. Glycolate + Acceptor <=> Glyoxylate + Reduced acceptor (R00476, EC 1.1.99.14). Catalysed by glycolate dehydrogenase FAD-binding subunit: glcE; glycolate dehydrogenase iron-sulfur subunit: glcF.
L-Serine + Glyoxylate <=> Glycine + Hydroxypyruvate. L-Serine + Pyruvate <=> Hydroxypyruvate + L-Alanine (R00585, EC 2.6.1.51). Catalysed by alanine-glyoxylate transaminase / serine-glyoxylate transaminase / serine-pyruvate transaminase: WHX56_21455.
Pyridoxine <=> Pyridoxine phosphate. ATP + Pyridoxine <=> ADP + Pyridoxine phosphate (R01909, EC 2.7.1.35). Catalysed by pyridoxine kinase: pdxK (WHX56_26420).
Acetate <=> Acetyl-CoA. ATP + Acetate + CoA <=> ADP + Acetyl-CoA + Orthophosphate (R00229, EC 6.2.1.13). Catalysed by acetate---CoA ligase (ADP-forming): WHX56_00930.
Acetaldehyde <=> Acetate. Acetaldehyde + NAD+ + H2O <=> Acetate + NADH + H+ (R00710, EC 1.2.1.3). Catalysed by aldehyde dehydrogenase (NAD+): WHX56_01695.
Acetaldehyde <=> Acetate. Acetaldehyde + NADP+ + H2O <=> Acetate + NADPH + H+ (R00711, EC 1.2.1.-). Catalysed by aldehyde dehydrogenase: adh (WHX56_06625).
Acetaldehyde <=> Phosphonoacetaldehyde. Phosphonoacetaldehyde + H2O <=> Acetaldehyde + Orthophosphate (R00747, EC 3.11.1.1). Catalysed by phosphonoacetaldehyde hydrolase: phnX (WHX56_13345).
Methylphosphonate <=> alpha-D-Ribose 1-methylphosphonate 5-triphosphate. ATP + Methylphosphonate <=> alpha-D-Ribose 1-methylphosphonate 5-triphosphate + Adenine (R10185, EC 2.7.8.37). Catalysed by alpha-D-ribose 1-methylphosphonate 5-triphosphate synthase subunit PhnL: phnL (WHX56_27900); alpha-D-ribose 1-methylphosphonate 5-triphosphate synthase subunit PhnH: phnH (WHX56_27920); alpha-D-ribose 1-methylphosphonate 5-triphosphate synthase subunit PhnG: phnG (WHX56_27925).
D-Ribose 1,5-bisphosphate <=> 5-Phospho-alpha-D-ribose 1-diphosphate. D-Ribose 1,5-bisphosphate + ATP <=> 5-Phospho-alpha-D-ribose 1-diphosphate + ADP (R06836, EC 2.7.4.23). Catalysed by ribose 1,5-bisphosphokinase: phnN (WHX56_27945).
Acetyl phosphate <=> Acetate. Acetyl phosphate + H2O <=> Acetate + Orthophosphate (R00317, EC 3.6.1.7). Catalysed by acylphosphatase: WHX56_04900.
Pyruvate <=> Acetyl-CoA. Pyruvate + CoA + NAD+ <=> Acetyl-CoA + CO2 + NADH + H+ (R00209, EC 1.2.1.104). Catalysed by pyruvate dehydrogenase E1 component: mdeB (WHX56_12460), aceE (WHX56_16205), aceE (WHX56_17660); dihydrolipoyl dehydrogenase: lpdA; pyruvate dehydrogenase E2 component (dihydrolipoyllysine-residue acetyltransferase): aceF (WHX56_17665).
Pyruvate <=> L-Cysteine. L-Cysteine + H2O <=> Hydrogen sulfide + Pyruvate + Ammonia (R00782, EC 4.4.1.13). Catalysed by cysteine-S-conjugate beta-lyase: metC.
L-Cystine <=> Thiocysteine. L-Cystine + H2O <=> Pyruvate + Ammonia + Thiocysteine (R02408, EC 4.4.1.13). Catalysed by cysteine-S-conjugate beta-lyase: metC.
D-Alanine <=> O-D-Alanyl-poly(ribitol phosphate). ATP + D-Alanine + Poly(ribitol phosphate) <=> AMP + Diphosphate + O-D-Alanyl-poly(ribitol phosphate) (R02718, EC 6.1.1.13). Catalysed by D-alanine--poly(phosphoribitol) ligase subunit 1: WHX56_08045.
Pyruvate <=> Mercaptopyruvate. Mercaptopyruvate + Thioredoxin <=> Hydrogen sulfide + Pyruvate + Thioredoxin disulfide (R03105, EC 2.8.1.2). Catalysed by thiosulfate/3-mercaptopyruvate sulfurtransferase: WHX56_13320.
Sulfoacetaldehyde <=> Acetyl phosphate. Sulfoacetaldehyde + Orthophosphate <=> Acetyl phosphate + Sulfite (R05651, EC 2.3.3.15). Catalysed by sulfoacetaldehyde acetyltransferase: xsc (WHX56_18400).
Phosphoenolpyruvate <=> Pyruvate. Nucleoside triphosphate + Pyruvate <=> NDP + Phosphoenolpyruvate (R02320, EC 2.7.1.40). Catalysed by pyruvate kinase: pyk.
Oxaloacetate <=> L-Aspartate. L-Aspartate + H2O + Oxygen <=> Oxaloacetate + Ammonia + Hydrogen peroxide (R00357, EC 1.4.3.16). Catalysed by L-aspartate oxidase: nadB.
2-Oxoglutarate <=> Succinyl-CoA. 2-Oxoglutarate + CoA + NAD+ <=> Succinyl-CoA + CO2 + NADH + H+ (R08549, EC 1.2.1.105). Catalysed by 2-oxoglutarate dehydrogenase E1 component: WHX56_12490; dihydrolipoyl dehydrogenase: lpdA; 2-oxoglutarate dehydrogenase E2 component (dihydrolipoamide succinyltransferase): odhB.
(3S)-Citramalyl-CoA <=> Itaconyl-CoA. (3S)-Citramalyl-CoA <=> Itaconyl-CoA + H2O (R02491, EC 4.2.1.56). Catalysed by itaconyl-CoA hydratase / mesaconyl-C4 CoA hydratase: WHX56_09545.
(3S)-Citramalyl-CoA <=> (S)-2-Methylmalate. Succinyl-CoA + (S)-2-Methylmalate <=> Succinate + (3S)-Citramalyl-CoA (R03154, EC 2.8.3.22). Catalysed by itaconate CoA-transferase: WHX56_10940.
Succinate semialdehyde <=> 2,4-Dihydroxyhept-2-enedioate. Succinate semialdehyde + Pyruvate <=> 2,4-Dihydroxyhept-2-enedioate (R01647, EC 4.1.2.52). Catalysed by 4-hydroxy-2-oxoheptanedioate aldolase: hpaI (WHX56_23805).
2-Hydroxy-2,4-pentadienoate <=> 2-Hydroxy-6-oxo-octa-2,4-dienoate. 2-Hydroxy-6-oxo-octa-2,4-dienoate + H2O <=> 2-Hydroxy-2,4-pentadienoate + Propanoate (R05366, EC 3.7.1.-). Catalysed by 2-hydroxy-6-oxo-octa-2,4-dienoate hydrolase: WHX56_26485.
2-Methylpropanoyl-CoA <=> 2-Methylprop-2-enoyl-CoA. 2-Methylpropanoyl-CoA + Acceptor <=> 2-Methylprop-2-enoyl-CoA + Reduced acceptor (R02661, EC 1.3.8.1). Catalysed by butyryl-CoA dehydrogenase: WHX56_20935.
(S)-3-Hydroxyisobutyrate <=> (S)-Methylmalonate semialdehyde. (S)-3-Hydroxyisobutyrate + NAD+ <=> (S)-Methylmalonate semialdehyde + NADH + H+ (R05066, EC 1.1.1.31). Catalysed by 3-hydroxyisobutyrate dehydrogenase: mmsB (WHX56_18220).
(S)-Methylmalonate semialdehyde <=> Methylmalonate. (S)-Methylmalonate semialdehyde + NAD+ + H2O <=> Methylmalonate + NADH + H+ (R03869, EC 1.2.1.3). Catalysed by aldehyde dehydrogenase (NAD+): WHX56_01695.
(S)-Methylmalonate semialdehyde <=> L-3-Aminoisobutanoate. L-3-Aminoisobutanoate + 2-Oxoglutarate <=> (S)-Methylmalonate semialdehyde + L-Glutamate (R04188, EC 2.6.1.22). Catalysed by 4-aminobutyrate aminotransferase / (S)-3-amino-2-methylpropionate transaminase / 5-aminovalerate transaminase: WHX56_29840.
2-Methylpropanoyl-CoA <=> [Dihydrolipoyllysine-residue (2-methylpropanoyl)transferase] S-(2-methylpropanoyl)dihydrolipoyllysine. 2-Methylpropanoyl-CoA + Enzyme N6-(dihydrolipoyl)lysine <=> CoA + [Dihydrolipoyllysine-residue (2-methylpropanoyl)transferase] S-(2-methylpropanoyl)dihydrolipoyllysine (R02662, EC 2.3.1.168). Catalysed by 2-oxoisovalerate dehydrogenase E2 component (dihydrolipoyl transacylase): WHX56_17340.
2,5-Dihydroxybenzoate <=> Maleylpyruvate. 2,5-Dihydroxybenzoate + Oxygen <=> Maleylpyruvate (R02656, EC 1.13.11.4). Catalysed by gentisate 1,2-dioxygenase: WHX56_07140.
Itaconate <=> Itaconyl-CoA. ATP + Itaconate + CoA <=> ADP + Orthophosphate + Itaconyl-CoA (R02404, EC 6.2.1.5). Catalysed by succinyl-CoA synthetase alpha subunit: sucD; succinyl-CoA synthetase beta subunit: sucC.
Itaconate <=> Itaconyl-CoA. Succinyl-CoA + Itaconate <=> Succinate + Itaconyl-CoA (R02407, EC 2.8.3.-). Catalysed by itaconate CoA-transferase: WHX56_10940.
Guanosine 3'-diphosphate 5'-triphosphate <=> Guanosine 3',5'-bis(diphosphate). Guanosine 3'-diphosphate 5'-triphosphate + H2O <=> Guanosine 3',5'-bis(diphosphate) + Orthophosphate (R03409, EC 3.6.1.11, 3.6.1.40). Catalysed by exopolyphosphatase / guanosine-5'-triphosphate,3'-diphosphate pyrophosphatase: ppx (WHX56_27500).
GDP <=> GTP. GTP + Pyruvate <=> GDP + Phosphoenolpyruvate (R00430, EC 2.7.1.40). Catalysed by pyruvate kinase: pyk.
Xanthosine 5'-phosphate <=> Xanthosine. Xanthosine 5'-phosphate + H2O <=> Xanthosine + Orthophosphate (R02719, EC 3.1.3.5). Catalysed by 5'/3'-nucleotidase: surE.
dGTP <=> dGMP. dGTP + H2O <=> dGMP + Diphosphate (R01855, EC 3.6.1.-). Catalysed by XTP/dITP diphosphohydrolase: rdgB (WHX56_20395).
Deoxyguanosine <=> dGMP. dGMP + H2O <=> Deoxyguanosine + Orthophosphate (R01968, EC 3.1.3.5). Catalysed by 5'/3'-nucleotidase: surE.
Tetrahydrofolate <=> 10-Formyltetrahydrofolate. 10-Formyltetrahydrofolate + H2O <=> Formate + Tetrahydrofolate (R00944, EC 3.5.1.10). Catalysed by formyltetrahydrofolate deformylase: purU (WHX56_09665).
Tetrahydrofolate <=> 5,10-Methenyltetrahydrofolate. 5'-Phosphoribosylglycinamide + 5,10-Methenyltetrahydrofolate + H2O <=> 5'-Phosphoribosyl-N-formylglycinamide + Tetrahydrofolate (R04326, EC 2.1.2.2). Catalysed by phosphoribosylglycinamide formyltransferase 1: purN.
Thiosulfate <=> Sulfite. Thiosulfate + Cyanide ion <=> Sulfite + Thiocyanate (R01931, EC 2.8.1.1). Catalysed by thiosulfate/3-mercaptopyruvate sulfurtransferase: WHX56_13320.
Adenosine <=> Adenine. Adenosine + Orthophosphate <=> Adenine + alpha-D-Ribose 1-phosphate (R01561, EC 2.4.2.1). Catalysed by purine-nucleoside/S-methyl-5'-thioadenosine phosphorylase / adenosine deaminase: pgeF.
AMP <=> Adenine. AMP + Diphosphate <=> Adenine + 5-Phospho-alpha-D-ribose 1-diphosphate (R00190, EC 2.4.2.7). Catalysed by adenine phosphoribosyltransferase: WHX56_02920.
dATP <=> dADP. dATP + Pyruvate <=> dADP + Phosphoenolpyruvate (R01138, EC 2.7.1.40). Catalysed by pyruvate kinase: pyk.
dADP <=> dAMP. ATP + dAMP <=> ADP + dADP (R01547, EC 2.7.4.3). Catalysed by adenylate kinase: adk.
dAMP <=> Deoxyadenosine. dAMP + H2O <=> Deoxyadenosine + Orthophosphate (R02088, EC 3.1.3.5). Catalysed by 5'/3'-nucleotidase: surE.
Methanesulfonic acid <=> Sulfite. Methanesulfonic acid + Reduced FMN + Oxygen <=> FMN + Sulfite + H2O + Formaldehyde (R10206, EC 1.14.14.34, 1.14.14.5). Catalysed by FMN reductase: ssuE (WHX56_06465); alkanesulfonate monooxygenase: ssuD (WHX56_06470).
1-(5'-Phosphoribosyl)-5-amino-4-imidazolecarboxamide <=> 5-Amino-4-imidazolecarboxyamide. 1-(5'-Phosphoribosyl)-5-amino-4-imidazolecarboxamide + Diphosphate <=> 5-Amino-4-imidazolecarboxyamide + 5-Phospho-alpha-D-ribose 1-diphosphate (R04378, EC 2.4.2.7). Catalysed by adenine phosphoribosyltransferase: WHX56_02920.
Dimethylallyl diphosphate <=> tRNA containing 6-isopentenyladenosine. Dimethylallyl diphosphate + tRNA adenine <=> Diphosphate + tRNA containing 6-isopentenyladenosine (R01122, EC 2.5.1.75). Catalysed by tRNA dimethylallyltransferase: miaA (WHX56_09590).
3-Methyl-2-oxobutanoic acid <=> [Dihydrolipoyllysine-residue (2-methylpropanoyl)transferase] S-(2-methylpropanoyl)dihydrolipoyllysine. 3-Methyl-2-oxobutanoic acid + Enzyme N6-(lipoyl)lysine <=> [Dihydrolipoyllysine-residue (2-methylpropanoyl)transferase] S-(2-methylpropanoyl)dihydrolipoyllysine + CO2 (R01701, EC 1.2.4.4). Catalysed by 2-oxoisovalerate dehydrogenase E1 component subunit alpha: WHX56_17330; 2-oxoisovalerate dehydrogenase E1 component: WHX56_11340.
2-Oxobutanoate <=> 2-(alpha-Hydroxypropyl)thiamine diphosphate. 2-Oxobutanoate + Thiamin diphosphate <=> 2-(alpha-Hydroxypropyl)thiamine diphosphate + CO2 (R10996, EC 1.2.4.4). Catalysed by 2-oxoisovalerate dehydrogenase E1 component subunit alpha: WHX56_17330; 2-oxoisovalerate dehydrogenase E1 component: WHX56_11340.
2-(alpha-Hydroxypropyl)thiamine diphosphate <=> Enzyme N6-(S-propyldihydrolipoyl)lysine. 2-(alpha-Hydroxypropyl)thiamine diphosphate + Enzyme N6-(lipoyl)lysine <=> Enzyme N6-(S-propyldihydrolipoyl)lysine + Thiamin diphosphate (R10997, EC 1.2.4.4). Catalysed by 2-oxoisovalerate dehydrogenase E1 component subunit alpha: WHX56_17330; 2-oxoisovalerate dehydrogenase E1 component: WHX56_11340.
(S)-3-Methyl-2-oxopentanoic acid <=> [Dihydrolipoyllysine-residue (2-methylpropanoyl)transferase] S-(2-methylbutanoyl)dihydrolipoyllysine. (S)-3-Methyl-2-oxopentanoic acid + Enzyme N6-(lipoyl)lysine <=> [Dihydrolipoyllysine-residue (2-methylpropanoyl)transferase] S-(2-methylbutanoyl)dihydrolipoyllysine + CO2 (R04225, EC 1.2.4.4). Catalysed by 2-oxoisovalerate dehydrogenase E1 component subunit alpha: WHX56_17330; 2-oxoisovalerate dehydrogenase E1 component: WHX56_11340.
(S)-2-Methylbutanoyl-CoA <=> [Dihydrolipoyllysine-residue (2-methylpropanoyl)transferase] S-(2-methylbutanoyl)dihydrolipoyllysine. (S)-2-Methylbutanoyl-CoA + Enzyme N6-(dihydrolipoyl)lysine <=> CoA + [Dihydrolipoyllysine-residue (2-methylpropanoyl)transferase] S-(2-methylbutanoyl)dihydrolipoyllysine (R03174, EC 2.3.1.168). Catalysed by 2-oxoisovalerate dehydrogenase E2 component (dihydrolipoyl transacylase): WHX56_17340.
D-Fructose 1-phosphate <=> Glycerone phosphate. D-Fructose 1-phosphate <=> Glycerone phosphate + D-Glyceraldehyde (R02568, EC 4.1.2.13). Catalysed by fructose-bisphosphate aldolase, class II: fba.
CMP <=> Cytidine. CMP + H2O <=> Cytidine + Orthophosphate (R00511, EC 3.1.3.5). Catalysed by 5'/3'-nucleotidase: surE.
CDP <=> CMP. ATP + CMP <=> ADP + CDP (R00512, EC 2.7.4.25). Catalysed by CMP/dCMP kinase: cmk (WHX56_12815).
dCTP <=> dUTP. dCTP + H2O <=> dUTP + Ammonia (R02325, EC 3.5.4.13). Catalysed by dCTP deaminase: dcd (WHX56_00115).
dUDP <=> dUMP. ATP + dUMP <=> ADP + dUDP (R02098, EC 2.7.4.9). Catalysed by dTMP kinase: tmk.
(S)-5-Amino-3-oxohexanoic acid <=> L-3-Aminobutyryl-CoA. (S)-5-Amino-3-oxohexanoic acid + Acetyl-CoA <=> L-3-Aminobutyryl-CoA + Acetoacetate (R10564, EC 2.3.1.247). Catalysed by 3-keto-5-aminohexanoate cleavage enzyme: WHX56_00555.
L-Serine <=> 5,10-Methylenetetrahydromethanopterin. L-Serine + 5,6,7,8-Tetrahydromethanopterin <=> 5,10-Methylenetetrahydromethanopterin + Glycine + H2O (R09099, EC 2.1.2.1). Catalysed by glycine hydroxymethyltransferase: glyA.
Chitobiose <=> N-Acetyl-D-glucosamine. Chitobiose + H2O <=> 2 N-Acetyl-D-glucosamine (R00022, EC 3.2.1.52). Catalysed by beta-N-acetylhexosaminidase: nagZ (WHX56_24645).
Uroporphyrinogen I <=> Coproporphyrinogen I. Uroporphyrinogen I <=> Coproporphyrinogen I + 4 CO2 (R04972, EC 4.1.1.37). Catalysed by uroporphyrinogen decarboxylase: hemE.
Heme <=> Heme O. Heme + H2O + trans,trans-Farnesyl diphosphate <=> Heme O + Diphosphate (R07411, EC 2.5.1.141). Catalysed by heme o synthase: cyoE (WHX56_05915), cyoE (WHX56_29980).
Hydroxyproline <=> L-1-Pyrroline-3-hydroxy-5-carboxylate. Hydroxyproline + NAD+ <=> L-1-Pyrroline-3-hydroxy-5-carboxylate + NADH + H+ (R03291, EC 1.5.1.2). Catalysed by pyrroline-5-carboxylate reductase: proC.
Hydroxyproline <=> L-1-Pyrroline-3-hydroxy-5-carboxylate. Hydroxyproline + NADP+ <=> L-1-Pyrroline-3-hydroxy-5-carboxylate + NADPH + H+ (R03293, EC 1.5.1.2). Catalysed by pyrroline-5-carboxylate reductase: proC.
UMP <=> Uridine. UMP + H2O <=> Uridine + Orthophosphate (R00963, EC 3.1.3.5). Catalysed by 5'/3'-nucleotidase: surE.
UMP <=> Uracil. UMP + Diphosphate <=> Uracil + 5-Phospho-alpha-D-ribose 1-diphosphate (R00966, EC 2.4.2.9). Catalysed by uracil phosphoribosyltransferase: upp (WHX56_28175).
Thiamin diphosphate <=> Thiamin monophosphate. Thiamin diphosphate + H2O <=> Thiamin monophosphate + Orthophosphate (R00615, EC 3.6.1.-). Catalysed by ribosome biogenesis GTPase / thiamine phosphate phosphatase: rsgA.
Thiamin diphosphate <=> Thiamin triphosphate. Thiamin diphosphate + ADP <=> Thiamin triphosphate + AMP (R11319, EC 2.7.4.3). Catalysed by adenylate kinase: adk.
2-Polyprenyl-6-methoxyphenol <=> 2-Polyprenyl-6-methoxy-1,4-benzoquinone. 2-Polyprenyl-6-methoxyphenol + Oxygen <=> 2-Polyprenyl-6-methoxy-1,4-benzoquinone + H2O (R08773, EC 1.14.13.-). Catalysed by 2-octaprenyl-6-methoxyphenol hydroxylase: WHX56_10010.
2-Polyprenyl-6-methoxy-1,4-benzoquinone <=> 2-Polyprenyl-3-methyl-6-methoxy-1,4-benzoquinone. 2-Polyprenyl-6-methoxy-1,4-benzoquinone + S-Adenosyl-L-methionine <=> 2-Polyprenyl-3-methyl-6-methoxy-1,4-benzoquinone + S-Adenosyl-L-homocysteine (R08774). Catalysed by demethylmenaquinone methyltransferase / 2-methoxy-6-polyprenyl-1,4-benzoquinol methylase: ubiE.
Links Ubiquinol and Ubiquinone. 2 Ubiquinol + Oxygen + 4 H+ <=> 2 Ubiquinone + 2 H2O + 4 H+ (R11325, EC 7.1.1.7). Catalysed by cytochrome bd ubiquinol oxidase subunit I: WHX56_09940.

This pathway is Metabolic pathways - Achromobacter veterisilvae.
KEGG pathway avh01100
